Generated by homology with MetaCyc database (JunGeng/Microbiota-D3): lipid IVA biosynthesis
Organism: Bacteroides xylanisolvens
4 reactions and 5 genes.

- HMA + UDP-N-acetyl-alpha-D-glucosamine -> Acyl carrier protein + UDP-3-O-[(3R)-3-hydroxymyristoyl]-N-acetyl-alpha-D-glucosamine in the system. UDP-N-acetylglucosamine acyltransferase (EC 2.3.1.129), encoded by lpxA [WP_004320906.1] or WP_008023953.1. Rhea 13926; KEGG R04567.
- UDP-3-O-[(3R)-3-hydroxymyristoyl]-N-acetyl-alpha-D-glucosamine + H2O -> acetate + UDP-3-O-(3-hydroxymyristoyl)-alpha-D-glucosamine in the system. UDP-3-O-acyl-N-acetylglucosamine deacetylase (EC 3.5.1.108), encoded by INE92_RS25380 [WP_004301699.1]. Rhea 25210; KEGG R04587.
- HMA + UDP-3-O-(3-hydroxymyristoyl)-alpha-D-glucosamine -> Acyl carrier protein + UDP-2-N,3-O-bis[(3R)-3-hydroxytetradecanoyl]-alpha-D-glucosamine + H+ in the system. UDP-3-O-(3-hydroxymyristoyl)glucosamine N-acyltransferase (EC 2.3.1.191), encoded by WP_074706692.1. Rhea 17818; KEGG R04550.
- lipid X + UDP-2-N,3-O-bis[(3R)-3-hydroxytetradecanoyl]-alpha-D-glucosamine -> lipid A disaccharide (E. coli) + H+ + UDP in the system. lipid A disaccharide synthase (EC 2.4.1.182), encoded by WP_009039034.1. Rhea 22669; KEGG R04606.